One subsystem of GSMM_BcATCC14579_C6 (alexjouvett/GSMM_BcATCC14579_C6), a genome-scale metabolic model of an organism or community that the file does not name: 4 reactions and 5 genes.
The model file names no subsystems; reactions are grouped by the subsystem or pathway that their identifiers have in BiGG, VMH, KEGG or MetaCyc, so a group may be only a fragment of its pathway.

reaction | equation | compartment | EC | gene rule | PMID
Adenylate kinase (Inorganic triphosphate) | AMP + Inorganic triphosphate <-> ADP + Diphosphate | cytosol | 2.7.4.3 | G_WP_001048989_1 | -
CMP deaminase | CMP + H+ + H2O -> Ammonium + UMP | cytosol | 3.5.4.12 | G_WP_011110385_1 | -
CTP synthase  NH3 | ATP + Ammonium + UTP -> ADP + CTP + 2 H+ + Phosphate | cytosol | 6.3.4.2 | G_WP_000170460_1 | -
5-Methylcytosine aminohydrolase | H+ + H2O + 5-Methylcytosine <-> Ammonium + Thymine | cytosol | 3.5.4.1 | G_WP_000434328_1 or G_WP_001008618_1 | -

Subsystem: Nucleotide Metabolism